303.754 (emmamglass/ProbioticsAndWomensHealth): Fatty Acid Degradation
Organism: Pseudomonas putida
12 reactions and 52 genes.
The model file names no subsystems; reactions are grouped by the subsystem or pathway that their identifiers have in BiGG, VMH, KEGG or MetaCyc, so a group may be only a fragment of its pathway.
Identifiers like ppt:PPS_2229 are KEGG genes, often of other species, which seem to stand in for this genome's matching genes.

1. primary_alcohol:NAD+ oxidoreductase (rxn05871_c), EC 1.1.1.1, 1.1.1.71
   1-Alcohol + NAD <=> RCHO + NADH + H+  (cytosol)
   Genes: ppt:PPS_2229 or bul:BW21_1944 or bxe:Bxe_C1266 or rpe:RPE_2019 or bpt:Bpet3517 or ppt:PPS_3321 or reh:H16_B1699 or carg:RSJ17_17045 or ppg:PputGB1_1170 or rpha:AMC79_PA00205

2. Aldehyde:NAD+ oxidoreductase (rxn15053_c), EC 1.2.1.3, 1.2.1.5
   H2O + NAD + RCHO <=> Fatty acid + NADH + 2 H+  (cytosol)
   Genes: bxe:Bxe_A0172 or cnc:CNE_BB1p05400 or ppu:PP_5258 or ppj:RK21_01450

3. cis,cis-3,6-Dodecadienoyl-CoA delta3-cis-delta2-trans-isomerase (rxn03254_c), EC 5.3.3.8
   cis,cis-3,6-Dodecadienoyl-CoA <=> trans,cis-Lauro-2,6-dienoyl-CoA  (cytosol)
   Genes: ppuh:B479_08300

4. Acetyl-Coa C-Acyltransferase, Putative / 3-Ketoacyl-Coa Thiolase, Putative (rxn31210_c), EC 2.3.1.9
   2 Acetyl-CoA <=> CoA + Acetoacetyl-CoA  (cytosol)
   Genes: ppuh:B479_22460 or ppuh:B479_03420 or ppt:PPS_3224 or ppj:RK21_03372 or ppud:DW66_2075

5. Long-Chain-3-Hydroxyacyl-Coa Dehydrogenase (rxn27455_c), EC 1.1.1.211, 1.1.1.35
   NAD + (S)-3-Hydroxybutyryl-CoA <=> Acetoacetyl-CoA + NADH + H+  (cytosol)
   Genes: pfk:PFAS1_09835 or ppuh:B479_08300 or cbw:RR42_s3042

6. Butanoyl-CoA:oxygen 2-oxidoreductase (rxn31412_c), EC 1.3.3.6, 1.3.8.1, 1.3.99.-
   FAD + Butyryl-CoA <=> Crotonyl-CoA + FADH2  (cytosol)
   Genes: bme:BMEII0495 or ppuh:B479_16315 or rav:AAT18_21645 or gps:C427_1949 or mtim:DIR46_14200 or rpt:Rpal_0885 or ppuh:B479_15845 or rpb:RPB_4606 or boz:DBV39_08730 or fre:Franean1_4497 or ppt:PPS_1828 or mee:DA075_21555 or psec:CCOS191_3250 or nbr:O3I_000075 or dex:HWD60_19750 or ppuh:B479_07370 or nao:Y958_19000 or fnu:FN1424 or rhq:IM25_17325 or sphd:HY78_17745 or rpc:RPC_0737 or ctc:CTC_01387

7. Probable Enoyl-Coa Hydratase/Isomerase (rxn34630_c), EC 4.2.1.-, 4.2.1.17, 4.2.1.55
   Crotonyl-CoA + H2O <=> (S)-3-Hydroxybutyryl-CoA  (cytosol)
   Genes: ppt:PPS_1829 or ppuh:B479_08300 or anx:ACH33_09500 or ppuh:B479_17090 or dex:HWD60_13890 or nao:Y958_07130 or ppuh:B479_13100 or ppuh:B479_07185

8. (S)-3-Hydroxybutanoyl-CoA 3-epimerase (rxn02345_c), EC 5.1.2.3
   (S)-3-Hydroxybutyryl-CoA <=> (R)-3-Hydroxybutanoyl-CoA  (cytosol)
   Genes: ppuh:B479_08300

9. Glutaryl-CoA:(acceptor) 2,3-oxidoreductase (decarboxylating) (rxn01802_c), EC 1.3.99.7
   FAD + H+ + Glutaryl-CoA <=> CO2 + Crotonyl-CoA + FADH2  (cytosol)
   Genes: ppf:Pput_0177

10. Lauroyl-CoA:(acceptor) 2,3-oxidoreductase (rxn31441_c), EC 1.3.3.6, 1.3.99.-, 1.3.99.13
   FADH2 + (2E)-Dodecenoyl-CoA => Lauroyl-CoA + FAD  (cytosol)
   Genes: bme:BMEII0495 or ppuh:B479_16315 or rav:AAT18_21645 or rpt:Rpal_0885 or ppuh:B479_15845 or rpb:RPB_4606 or boz:DBV39_08730 or fre:Franean1_4497 or mee:DA075_21555 or psec:CCOS191_3250 or nbr:O3I_000075 or ppuh:B479_07370 or rhq:IM25_17325 or sphd:HY78_17745 or rpc:RPC_0737

11. Octanoyl-CoA:oxygen 2-oxidoreductase (rxn31439_c), EC 1.3.3.6, 1.3.99.-, 1.3.99.13
   FADH2 + (2E)-Octenoyl-CoA => Octanoyl-CoA + FAD  (cytosol)
   Genes: bme:BMEII0495 or ppuh:B479_16315 or rav:AAT18_21645 or rpt:Rpal_0885 or ppuh:B479_15845 or rpb:RPB_4606 or boz:DBV39_08730 or fre:Franean1_4497 or mee:DA075_21555 or psec:CCOS191_3250 or nbr:O3I_000075 or ppuh:B479_07370 or rhq:IM25_17325 or sphd:HY78_17745 or rpc:RPC_0737

12. Decanoyl-CoA:(acceptor) 2,3-oxidoreductase (rxn31451_c), EC 1.3.3.6, 1.3.99.-, 1.3.99.13
   FADH2 + (2E)-Decenoyl-CoA => Decanoyl-CoA + FAD  (cytosol)
   Genes: bme:BMEII0495 or ppuh:B479_16315 or rav:AAT18_21645 or rpt:Rpal_0885 or ppuh:B479_15845 or rpb:RPB_4606 or boz:DBV39_08730 or fre:Franean1_4497 or mee:DA075_21555 or psec:CCOS191_3250 or nbr:O3I_000075 or ppuh:B479_07370 or rhq:IM25_17325 or sphd:HY78_17745 or rpc:RPC_0737